Pyrimidine catabolism in an organism or community that the file does not name
Subsystem of SRR9222102.asm1 (Gibbons-Lab/2021_microbiome_course_data), a genome-scale metabolic model of an organism or community that the file does not name. It holds 4 reactions and 3 genes.
The model file names no subsystems; reactions are grouped by the subsystem or pathway that their identifiers have in BiGG, VMH, KEGG or MetaCyc, so a group may be only a fragment of its pathway.

reaction | equation | compartment | EC | gene rule | PMID
DHPM1: Dihydropyrimidinase (5,6-dihydrouracil) | 5,6-dihydrouracil + H2O → N-Carbamoyl-beta-alanine + H+ | cytosol | 3.5.2.2 | k141_72_451 | -
DHPM2: Dihydropyrimidinase (dihydrothymine) | 5,6-Dihydrothymine + H2O → 3-Ureidoisobutyrate + H+ | cytosol | 3.5.2.2 | k141_72_451 | -
DURAD: Dihydrouracil dehydrogenase (NADP) | 5,6-dihydrouracil + NADP+ ⇌ H+ + NADPH + Uracil | cytosol | 1.3.1.2 | k141_72_81 or (k141_72_447 and k141_72_81) | -
DURAD2: Dihydrothymin dehydrogenase (NADP) | 5,6-Dihydrothymine + NADP+ ⇌ H+ + NADPH + Thymine | cytosol | 1.3.1.2 | k141_72_81 or (k141_72_447 and k141_72_81) | -